Cardiolipin Biosynthesis CL(a-15:0/a-15:0/17:0/i-24:0) (SMP0413463)

Organism: Mus musculus
Category: Metabolite Pathway / Metabolic

Description
Cardiolipin (CL) is an important component of the inner mitochondrial membrane where it constitutes about 20% of the total lipid composition. It is essential for the optimal function of numerous enzymes that are involved in mitochondrial energy metabolism (Wikipedia). Cardiolipin biosynthesis occurs mainly in the mitochondria, but there also exists an alternative synthesis route for CDP-diacylglycerol that takes place in the endoplasmic reticulum. This second route may supplement this pathway. All membrane-localized enzymes are coloured dark green in the image. First, dihydroxyacetone phosphate (or glycerone phosphate) from glycolysis is used by the cytosolic enzyme glycerol-3-phosphate dehydrogenase [NAD(+)] to synthesize sn-glycerol 3-phosphate. Second, the mitochondrial outer membrane enzyme glycerol-3-phosphate acyltransferase esterifies an acyl-group to the sn-1 position of sn-glycerol 3-phosphate to form 1-acyl-sn-glycerol 3-phosphate (lysophosphatidic acid or LPA). Third, the enzyme 1-acyl-sn-glycerol-3-phosphate acyltransferase converts LPA into phosphatidic acid (PA or 1,2-diacyl-sn-glycerol 3-phosphate) by esterifying an acyl-group to the sn-2 position of the glycerol backbone. PA is then transferred to the inner mitochondrial membrane to continue cardiolipin synthesis. Fourth, magnesium-dependent phosphatidate cytidylyltransferase catalyzes the conversion of PA into CDP-diacylglycerol. Fifth, CDP-diacylglycerol--glycerol-3-phosphate 3-phosphatidyltransferase synthesizes phosphatidylglycerophosphate (PGP). Sixth, phosphatidylglycerophosphatase and protein-tyrosine phosphatase dephosphorylates PGP to form phosphatidylglycerol (PG). Last, cardiolipin synthase catalyzes the synthesis of cardiolipin by transferring a phosphatidyl group from a second CDP-diacylglycerol to PG. It requires a divalent metal cation cofactor.

Reactions among these elements
1. Dihydroxyacetone phosphate + NADH => Glycerol 3-phosphate + NAD; catalysed by Glycerol-3-phosphate dehydrogenase [NAD(+)], cytoplasmic (Gpd1)

Proteins
Glycerol-3-phosphate dehydrogenase [NAD(+)], cytoplasmic (Gpd1, P13707); Glycerol-3-phosphate dehydrogenase [NAD(+)], cytoplasmic (Gpd1, Q5DTS5); 1-Acyl-sn-glycerol-3-phosphate acyltransferase epsilon (Agpat5, Q9D1E8); 1-acyl-sn-glycerol-3-phosphate acyltransferase epsilon (Agpat5, Q8CGN6); Phosphatidate cytidylyltransferase 2 (Cds2, Q99L43); Phosphatidate cytidylyltransferase 2 (Cds2, Q6NSU1); CDP-diacylglycerol--glycerol-3-phosphate 3-phosphatidyltransferase, mitochondrial (Pgs1, Q8BHF7); CDP-diacylglycerol--glycerol-3-phosphate 3-phosphatidyltransferase, mitochondrial (Pgs1, Q8R4R7); Phosphatidylglycerophosphatase and protein-tyrosine phosphatase 1 (Ptpmt1, Q66GT5); Phosphatidylglycerophosphatase and protein-tyrosine phosphatase 1 (Ptpmt1, Q9D622); Glycerol-3-phosphate acyltransferase; Cardiolipin synthase

Genes in the diagram
Gpam, Crls1

Metabolites
Anteisopentadecanoyl-CoA; CDP-DG(a-15:0/a-15:0); Coenzyme A; Cytidine monophosphate; Cytidine triphosphate; Dihydroxyacetone phosphate; Glycerol 3-phosphate; Hydrogen Ion; NAD; NADH; PG(16:0/16:0); Phosphate; Pyrophosphate; Water

References
PMID 3027100, PMID 3755721, PMID 3015943, PMID 1721057, PMID 16682971, PMID 16141072